Organism: Saccharomyces cerevisiae
Category: Metabolite Pathway / Metabolic

Summary
The biosynthesis of cardiolipin (CL) begins in the endoplasmic reticulum. Glycerone phosphate interacts with an NADPH resulting in the release of NADP and glycerol 3-phosphate. Glycerol 3-phosphate reacts with glycerol-3-phosphate O-acyltransferase resulting in the release of 1-acyl-sn-glycerol 3-phosphate (lysophosphatidic acid or LysoPA). The resulting compound reacts with an acyl-CoA via lysophosphatidate acyltransferase, resulting in the release of a phosphatidic acid (PA or 1,2-diacyl-sn-glycerol 3-phosphate). Phosphatidic acid is transported to the mitochondrial outer membrane. Once in, it gets transported into the mitochondrial inner membrane. The phosphatidic acid reacts with cytidine triphosphate through a phosphatidate cytidyltransferase resulting in the release of a CDP-diacylglycerol (CDP-DG). The resulting compound reacts with a glycerol 3-phosphate through a CDP-diacylglycerol-glycerol-3-phosphate 3-phosphatidyltransferase resulting in the release of cytidine monophosphate and phosphatidylglycerophosphate (PGP). PGP reacts with phosphatidylglycerophosphatase GEP4 resulting in the release of phosphatidylglycerol (PG). PG reacts with a CDP-DG through a cardiolipin synthase resulting in the release of CL and cytidine monophosphate. Cardiolipin remodelling begins with the removal of an acyl chain to form 1-monolysocardiolipin (1-MLCL) via the lipase Cld1p. This is followed by the enzyme Taz1p transferring an acyl chain from a phospholipid (e.g. phosphatidylcholine) to reform cardiolipin.

Reactions
1. Hydrogen Ion + Glycerone phosphate + NADPH => NADP + Glycerol 3-phosphate
2. (2E)-Hexadecenoyl-CoA + Glycerol 3-phosphate => Coenzyme A + 1-palmitoylglycerol 3-phosphate; enzyme: Glycerol-3-phosphate O-acyltransferase (GPT2, SCT1)
3. Palmityl-CoA + 1-palmitoylglycerol 3-phosphate => Coenzyme A + PA(12:0/14:1(11Z)); enzyme: oleoyl-CoA: lysophosphatidate acyltransferase (LOA1, ALE1, TGL4, SLC1, TGL5)
4. Transport: PA(12:0/14:1(11Z)) [Endoplasmic Reticulum] => PA(12:0/14:1(11Z)) [Mitochondrial Outer Membrane]; transporter: ERMES COMPLEX (MMM1, MDM12, MDM10, MDM34)
5. Transport: PA(12:0/14:1(11Z)) [Mitochondrial Outer Membrane] => PA(12:0/14:1(11Z)) [Inner Membrane]; transporter: Ups1/Mdm35p heterodimer (UPS1, MDM35)
6. PA(12:0/14:1(11Z)) + Cytidine triphosphate + Hydrogen Ion => CDP-DG(12:0/14:1(11Z)) + Pyrophosphate; enzyme: Phosphatidate cytidylyltransferase (CDS1, TAM41); EC 2.7.7.41
7. CDP-DG(12:0/14:1(11Z)) + Glycerol 3-phosphate => Cytidine monophosphate + PGP(16:0/16:0) + Hydrogen Ion; enzyme: CDP-diacylglycerol--glycerol-3-phosphate 3-phosphatidyltransferase (PGS1); EC 2.7.8.5
8. Water + PGP(16:0/16:0) => PG(16:0/16:0) + Phosphate; enzyme: Phosphatidylglycerophosphatase GEP4, mitochondrial (GEP4); EC 3.1.3.27
9. CDP-DG(16:0/26:1(9Z)) + PG(16:0/16:0) => Cytidine monophosphate + Hydrogen Ion + CL(12:0/14:1(11Z)/16:0/26:1(9Z)); enzyme: Cardiolipin synthase (CMP-forming) (CRD1); EC 2.7.8.41
10. CL(12:0/14:1(11Z)/16:0/26:1(9Z)) => CL(12:0/14:1(11Z)/16:0/26:1(9Z)) (the change is not specified)
11. CL(12:0/14:1(11Z)/16:0/26:1(9Z)) => 1-MLCL(0:0/16:0/16:0/16:0); enzyme: lipase Cldp1 (CENPK1137D_3078)
12. 1-MLCL(0:0/16:0/16:0/16:0) => 2-MLCL(16:0/16:0/16:0/0:0)
13. 2-MLCL(16:0/16:0/16:0/0:0) => 2-MLCL(16:0/16:0/16:0/0:0) (the change is not specified)
14. 2-MLCL(16:0/16:0/16:0/0:0) => CL(12:0/14:1(11Z)/16:0/26:1(9Z)); enzyme: transacylase Taz1p (CENPK1137D_1833)

Proteins
Glycerol-3-phosphate O-acyltransferase 2 (GPT2, P36148); Glycerol-3-phosphate O-acyltransferase 1 (SCT1, P32784); acyl-CoA:lyso-phospholipid acyltransferase (ALE1, Q08548); Probable 1-acyl-sn-glycerol-3-phosphate acyltransferase (SLC1, P33333); Lipase 4 (TGL4, P36165); Lysophosphatidic acid:oleoyl-CoA acyltransferase 1 (LOA1, Q06508); Lipase 5 (TGL5, Q12043); CDP-diacylglycerol--glycerol-3-phosphate 3-phosphatidyltransferase (PGS1, P25578); Phosphatidate cytidylyltransferase, mitochondrial (TAM41, P53230); Phosphatidylglycerophosphatase GEP4, mitochondrial (GEP4, P38812); Protein UPS1, mitochondrial (UPS1, Q05776); Mitochondrial distribution and morphology protein 34 (MDM34, P53083); Phosphatidate cytidylyltransferase (CDS1, P38221); Mitochondrial distribution and morphology protein 35 (MDM35, O60200); Maintenance of mitochondrial morphology protein 1 (MMM1, P41800); Mitochondrial distribution and morphology protein 10 (MDM10, P18409); Mitochondrial distribution and morphology protein 12 (MDM12, Q92328); Cardiolipin synthase (CMP-forming) (CRD1, Q07560); lipase Cldp1 (CENPK1137D_3078, N1P9W4); transacylase Taz1p (CENPK1137D_1833, N1NWI7)

Metabolites
(2E)-Hexadecenoyl-CoA; 1-MLCL(0:0/16:0/16:0/16:0); 1-palmitoylglycerol 3-phosphate; 2-MLCL(16:0/16:0/16:0/0:0); CDP-DG(12:0/14:1(11Z)); CDP-DG(16:0/26:1(9Z)); CL(12:0/14:1(11Z)/16:0/26:1(9Z)); Coenzyme A; Cytidine monophosphate; Cytidine triphosphate; Glycerol 3-phosphate; Glycerone phosphate; Hydrogen Ion; NADP; NADPH; PA(12:0/14:1(11Z)); PG(16:0/16:0); PGP(16:0/16:0); Palmityl-CoA; Phosphate; Pyrophosphate; Water

References
PMID 8196651, PMID 7961476, PMID 15210723, PMID 7476212, PMID 8789261, PMID 9169874, PMID 11544256, PMID 8196765, PMID 24374639, PMID 7608137, PMID 1332308, PMID 8972579, PMID 8203164

Pathway: Cardiolipin Biosynthesis CL(12:0/14:1(11Z)/16:0/26:1(9Z)) (SMP0005633, PW006431)